# Cardiolipin Biosynthesis CL(18:0/20:3(11Z,14Z,17Z)/22:6(4Z,7Z,10Z,13Z,16Z,19Z)/16:1(9Z)) (SMP0332344)

Organism: Mus musculus
Category: Metabolite Pathway / Metabolic

## Summary
Cardiolipin (CL) is an important component of the inner mitochondrial membrane where it constitutes about 20% of the total lipid composition. It is essential for the optimal function of numerous enzymes that are involved in mitochondrial energy metabolism (Wikipedia). Cardiolipin biosynthesis occurs mainly in the mitochondria, but there also exists an alternative synthesis route for CDP-diacylglycerol that takes place in the endoplasmic reticulum. This second route may supplement this pathway. All membrane-localized enzymes are coloured dark green in the image. First, dihydroxyacetone phosphate (or glycerone phosphate) from glycolysis is used by the cytosolic enzyme glycerol-3-phosphate dehydrogenase [NAD(+)] to synthesize sn-glycerol 3-phosphate. Second, the mitochondrial outer membrane enzyme glycerol-3-phosphate acyltransferase esterifies an acyl-group to the sn-1 position of sn-glycerol 3-phosphate to form 1-acyl-sn-glycerol 3-phosphate (lysophosphatidic acid or LPA). Third, the enzyme 1-acyl-sn-glycerol-3-phosphate acyltransferase converts LPA into phosphatidic acid (PA or 1,2-diacyl-sn-glycerol 3-phosphate) by esterifying an acyl-group to the sn-2 position of the glycerol backbone. PA is then transferred to the inner mitochondrial membrane to continue cardiolipin synthesis. Fourth, magnesium-dependent phosphatidate cytidylyltransferase catalyzes the conversion of PA into CDP-diacylglycerol. Fifth, CDP-diacylglycerol--glycerol-3-phosphate 3-phosphatidyltransferase synthesizes phosphatidylglycerophosphate (PGP). Sixth, phosphatidylglycerophosphatase and protein-tyrosine phosphatase dephosphorylates PGP to form phosphatidylglycerol (PG). Last, cardiolipin synthase catalyzes the synthesis of cardiolipin by transferring a phosphatidyl group from a second CDP-diacylglycerol to PG. It requires a divalent metal cation cofactor.

## Proteins
Glycerol-3-phosphate dehydrogenase [NAD(+)], cytoplasmic (Gpd1, P13707); Glycerol-3-phosphate dehydrogenase [NAD(+)], cytoplasmic (Gpd1, Q5DTS5); 1-Acyl-sn-glycerol-3-phosphate acyltransferase epsilon (Agpat5, Q9D1E8); 1-acyl-sn-glycerol-3-phosphate acyltransferase epsilon (Agpat5, Q8CGN6); Phosphatidate cytidylyltransferase 2 (Cds2, Q99L43); Phosphatidate cytidylyltransferase 2 (Cds2, Q6NSU1); CDP-diacylglycerol--glycerol-3-phosphate 3-phosphatidyltransferase, mitochondrial (Pgs1, Q8BHF7); CDP-diacylglycerol--glycerol-3-phosphate 3-phosphatidyltransferase, mitochondrial (Pgs1, Q8R4R7); Phosphatidylglycerophosphatase and protein-tyrosine phosphatase 1 (Ptpmt1, Q66GT5); Phosphatidylglycerophosphatase and protein-tyrosine phosphatase 1 (Ptpmt1, Q9D622); Glycerol-3-phosphate acyltransferase; Cardiolipin synthase

## Genes in the diagram
Gpam, Crls1

## Metabolites
CDP-DG(22:6(4Z,7Z,10Z,13Z,16Z,19Z)/16:1(9Z)); Coenzyme A; Cytidine monophosphate; Cytidine triphosphate; Dihydroxyacetone phosphate; Eicosatrienoyl-CoA; Glycerol 3-phosphate; Heptadecanoyl-CoA; Hydrogen Ion; LysoPA(18:0/0:0); NAD; NADH; PG(16:0/16:0); Phosphate; Pyrophosphate; Water

## Reactions among these elements
1. Dihydroxyacetone phosphate + NADH => Glycerol 3-phosphate + NAD; enzyme: Glycerol-3-phosphate dehydrogenase [NAD(+)], cytoplasmic (Gpd1)

## References
PMID 3027100, PMID 3755721, PMID 3015943, PMID 1721057, PMID 16682971, PMID 16141072